ROS detoxification in Rothia aeria F0474
Subsystem of AGORA 1.03 Rothia aeria F0474, a genome-scale metabolic model of Rothia aeria F0474. It holds 3 reactions and 4 genes.

1. Superoxide Dismutase (SPODM), EC 1.15.1.1
   2 proton + 2 superoxide → Hydrogen peroxide + O2  (cytosol)
   Genes: g.24422.CDS.147

2. hydrogen peroxide reductase (thioredoxin) (THIORDXi), EC 1.11.1.15, 1.11.1.16
   Hydrogen peroxide + Reduced thioredoxin → 2 Water + Oxidized thioredoxin  (cytosol)
   Genes: g.24422.CDS.210 or g.24422.CDS.718

3. Hydrogen-Peroxide:Hydrogen-Peroxide Oxidoreductase Ec:1.11.1.6 (r0010)
   2 Hydrogen peroxide → 2 Water + O2  (cytosol)
   Genes: g.24422.CDS.103 or g.24422.CDS.103

Genes: g.24422.CDS.147, g.24422.CDS.210, g.24422.CDS.718, g.24422.CDS.103